Organism: Homo sapiens
Category: Metabolite Pathway / Metabolic

## Description
A triglyceride (TG, triacylglycerol, TAG, or triacylglyceride) is an ester derived from glycerol and three fatty acids. Triglycerides are the main constituents of body fat in humans and other animals, as well as vegetable fat. They are also present in the blood to enable the bidirectional transference of adipose fat and blood glucose from the liver, and are a major component of human skin oils. (Wikipedia) De novo biosynthesis of triglycerides is also known as the phosphatidic acid pathway, and it is mainly associated with the liver and adipose tissue. All membrane-localized enzymes are coloured dark green in the image. First, dihydroxyacetone phosphate (or glycerone phosphate) from glycolysis is used by the cytosolic enzyme glycerol-3-phosphate dehydrogenase [NAD(+)] to synthesize sn-glycerol 3-phosphate. Second, the mitochondrial outer membrane enzyme glycerol-3-phosphate acyltransferase esterifies an acyl-group to the sn-1 position of sn-glycerol 3-phosphate to form 1-acyl-sn-glycerol 3-phosphate (lysophosphatidic acid or LPA). The next three steps are localized to the endoplasmic reticulum membrane. The enzyme 1-acyl-sn-glycerol-3-phosphate acyltransferase converts LPA into phosphatidic acid (1,2-diacyl-sn-glycerol 3-phosphate) by esterifying an acyl-group to the sn-2 position of the glycerol backbone. Next, magnesium-dependent phosphatidate phosphatase catalyzes the conversion of phosphatidic acid into diacylglycerol. Last, the enzyme diacylglycerol O-acyltransferase synthesizes triacylglycerol from diacylglycerol and a fatty acyl-CoA.

## Proteins
Glycerol-3-phosphate acyltransferase 1, mitochondrial (GPAM, Q9HCL2); Glycerol-3-phosphate dehydrogenase [NAD(+)], cytoplasmic (GPD1, P21695); 1-acyl-sn-glycerol-3-phosphate acyltransferase alpha (AGPAT1, Q99943); Diacylglycerol O-acyltransferase 1 (DGAT1, O75907); Phosphatidate phosphatase LPIN1 (LPIN1, Q14693)

## Metabolites
Coenzyme A; DG(22:0/24:0/0:0); Dihydroxyacetone phosphate; Docosanoyl-CoA; Glycerol 3-phosphate; Hydrogen Ion; LPA(22:0/0:0); NAD; NADH; PA(22:0/24:0); Phosphate; TG(22:0/24:0/18:3(6Z,9Z,12Z)); Tetracosanoyl-CoA; Water; gamma-Linolenoyl-CoA

## Steps
1. NADH + Dihydroxyacetone phosphate + Hydrogen Ion => NAD + Glycerol 3-phosphate; enzyme: Glycerol-3-phosphate dehydrogenase [NAD(+)], cytoplasmic (GPD1)
2. Docosanoyl-CoA + Glycerol 3-phosphate => Coenzyme A + LPA(22:0/0:0); enzyme: Glycerol-3-phosphate acyltransferase 1, mitochondrial (GPAM)
3. Tetracosanoyl-CoA + LPA(22:0/0:0) => Coenzyme A + PA(22:0/24:0); enzyme: 1-acyl-sn-glycerol-3-phosphate acyltransferase alpha (AGPAT1)
4. Water + PA(22:0/24:0) => DG(22:0/24:0/0:0) + Phosphate; enzyme: Phosphatidate phosphatase LPIN1 (LPIN1)
5. gamma-Linolenoyl-CoA + DG(22:0/24:0/0:0) => Coenzyme A + TG(22:0/24:0/18:3(6Z,9Z,12Z)); enzyme: Diacylglycerol O-acyltransferase 1 (DGAT1)

## Linked pathways
Glycolysis via Dihydroxyacetone phosphate

## References
PMID 18238778, PMID 21873652, PMID 16214399, PMID 8944226, PMID 24549054, PMID 7772607, PMID 14702039, PMID 17974005

Pathway: De Novo Triacylglycerol Biosynthesis TG(22:0/24:0/18:3(6Z,9Z,12Z)) (SMP0019621, PW020496)